Redox Metabolism in an organism or community that the file does not name
Subsystem of SRR9222262.asm1 (Gibbons-Lab/2021_microbiome_course_data), a genome-scale metabolic model of an organism or community that the file does not name. It holds 6 reactions and 6 genes.
The model file names no subsystems; reactions are grouped by the subsystem or pathway that their identifiers have in BiGG, VMH, KEGG or MetaCyc, so a group may be only a fragment of its pathway.

1. Aldehyde dehydrogenase  formaldehyde  NAD, EC 1.2.1.46
   Formaldehyde + H2O + NAD+ -> Formate + 2 H+ + NADH  (cytosol)
   Genes: k141_77_231
   Rhea 16425, 16426; KEGG R00604; MetaNetX MNXR95732

2. CYTBD2
   2 H+ [cytosol] + Menaquinol 8 [cytosol] + 0.5 O2 [cytosol] -> H2O [cytosol] + 2 H+ [extracellular space] + Menaquinone 8 [cytosol]
   Genes: k141_39_16 and k141_39_17
   MetaNetX MNXR97032

3. Nitronate Monooxygenase
   Ethanolamine + Reduced FMN + O2 -> Acetaldehyde + FMN C17H19N4O9P + Nitrite + 6 H+  (cytosol)
   Genes: k141_42_13 or k141_65_6

4. MNXR84814
   6 Reduced ferredoxin + 8 H+ + Sulfite -> 6 Oxidized ferredoxin + 3 H2O + Hydrogen sulfide  (cytosol)

5. CMCBTFL
   Carboxymycobactin T (R=8 carbon, final carbon is carboxyl group) [cytosol] + Iron (Fe3+) [extracellular space] -> Iron(III) chelated carboxymycobactin T (R=8 carbon, final carbon is carboxyl group) [cytosol]
   Genes: k141_77_17
   MetaNetX MNXR96798

6. CMCBTFU
   Iron(III) chelated carboxymycobactin T (R=8 carbon, final carbon is carboxyl group) -> Carboxymycobactin T (R=8 carbon, final carbon is carboxyl group) + Iron (Fe3+) + H+  (cytosol)
   Genes: k141_77_17
   MetaNetX MNXR96799